Reactions with no subsystem in Escherichia coli (genome 562.61487) (part 4 of 4)
Subsystem of BiGGr 562_61487, a genome-scale metabolic model of Escherichia coli (genome 562.61487). It holds 580 reactions and 252 genes.

- H2O + 1,2-dioctadec-11-enoyl-sn-glycerol 3-phosphate → 1-octadec-11-enoyl-sn-glycerol 3-phosphate + hydron + oleate in the periplasm. Phospholipase A2 (phosphatidate, n-C18:1) (periplasm), encoded by FPCKPFFP_02824.
- 1-octadec-11-enoyl-sn-glycerol 3-phosphate + H2O → sn-glycerol 3-phosphate(2-) + hydron + oleate in the periplasm. Lysophospholipase L1 (2-acylglycerophosphotidate, n-C18:1) (periplasm), encoded by FPCKPFFP_04168.
- H2O + 1,2-dioctadec-11-enoyl-sn-glycerol 3-phosphate → 1,2-di-[(11Z)-octadecenoyl]glycerol + phosphate in the periplasm. Phosphatidate phosphatase (periplasmic, n-C18:1), encoded by FPCKPFFP_00052.
- H2O + Phosphatidylglycerol (dioctadec-11-enoyl, n-C18:1) → 2-Acyl-sn-glycero-3-phosphoglycerol (n-C18:1) + hydron + oleate in the periplasm. Phospholipase A1 (phosphatidylglycerol, n-C18:1) (periplasm), encoded by FPCKPFFP_02824.
- H2O + Phosphatidylglycerol (dioctadec-11-enoyl, n-C18:1) → 1-Acyl-sn-glycero-3-phosphoglycerol (n-C18:1) + hydron + oleate in the periplasm. Phospholipase A2 (phosphatidylglycerol, n-C18:1) (periplasm), encoded by FPCKPFFP_02824.
- 1-Acyl-sn-glycero-3-phosphoglycerol (n-C18:1) + H2O → sn-glycero-3-phosphoglycerol(1-) + hydron + oleate in the periplasm. Lysophospholipase L1 (2-acylglycerophosphoglycerol, n-C18:1) (periplasm), encoded by FPCKPFFP_04168.
- 2 Phosphatidylglycerol (didodecanoyl, n-C12:0) ⇌ Cardiolipin (tetradodecanoyl, n-C12:0) + glycerol in the periplasm. Cardiolipin synthase (periplasmic, n-C12:0), encoded by FPCKPFFP_04488 or FPCKPFFP_04985.
- Cardiolipin (tetradodecanoyl, n-C12:0) + H2O → hydron + 1,2-didodecanoyl-sn-glycerol 3-phosphate + Phosphatidylglycerol (didodecanoyl, n-C12:0) in the periplasm. Cardiolipin hydrolase (periplasm, n-C12:0), no gene assigned.
- H2O + 1,2-didodecanoyl-sn-glycerol 3-phosphate → 1,2-dilauroyl-sn-glycerol + phosphate in the periplasm. Phosphatidate phosphatase (periplasmic, n-C12:0), encoded by FPCKPFFP_00052.
- H2O + 1,2-didodecanoyl-sn-glycerol 3-phosphate → 1-lauroyl-sn-glycerol 3-phosphate(2-) + dodecanoate + hydron in the periplasm. Phospholipase A2 (phosphatidate, n-C12:0) (periplasm), encoded by FPCKPFFP_02824.
- H2O + 1,2-didodecanoyl-sn-glycerol 3-phosphate → 2-dodecanoyl-sn-glycerol 3-phosphate + dodecanoate in the periplasm. Phospholipase A1 (phosphatidate, n-C12:0) (periplasm), encoded by FPCKPFFP_02824.
- H2O + Phosphatidylglycerol (didodecanoyl, n-C12:0) → 2-Acyl-sn-glycero-3-phosphoglycerol (n-C12:0) + dodecanoate + hydron in the periplasm. Phospholipase A1 (phosphatidylglycerol, n-C12:0) (periplasm), encoded by FPCKPFFP_02824.
- H2O + Phosphatidylglycerol (didodecanoyl, n-C12:0) → 1-Acyl-sn-glycero-3-phosphoglycerol (n-C12:0) + dodecanoate + hydron in the periplasm. Phospholipase A2 (phosphatidylglycerol, n-C12:0) (periplasm), encoded by FPCKPFFP_02824.
- 1-Acyl-sn-glycero-3-phosphoglycerol (n-C12:0) + H2O → dodecanoate + sn-glycero-3-phosphoglycerol(1-) + hydron in the periplasm. Lysophospholipase L1 (2-acylglycerophosphoglycerol, n-C12:0) (periplasm), encoded by FPCKPFFP_04168.
- 2 Phosphatidylglycerol (dihexadecanoyl, n-C16:0) ⇌ Cardiolipin (tetrahexadecanoyl, n-C16:0) + glycerol in the periplasm. Cardiolipin synthase (periplasmic, n-C16:0), encoded by FPCKPFFP_04488 or FPCKPFFP_04985.
- Cardiolipin (tetrahexadecanoyl, n-C16:0) + H2O → hydron + 1,2-dihexadecanoyl-sn-glycerol-3-phosphate(2-) + Phosphatidylglycerol (dihexadecanoyl, n-C16:0) in the periplasm. Cardiolipin hydrolase (periplasm, n-C16:0), no gene assigned.
- Applipoprotein + Phosphatidylglycerol (dihexadecanoyl, n-C16:0) → 2-Acyl-sn-glycero-3-phosphoglycerol (n-C16:0) + Lipoprotein in the periplasm. Apolipoprotein N-acyltransferase (phosphatidylglycerol, periplasm), encoded by FPCKPFFP_00453 and FPCKPFFP_04347.
- H2O + Phosphatidylglycerol (dihexadecanoyl, n-C16:0) → 1-hexadecanoyl-sn-glycero-3-phospho-(1'-sn-glycerol)(1-) + hydron + hexadecanoate in the periplasm. Phospholipase A2 (phosphatidylglycerol, n-C16:0) (periplasm), encoded by FPCKPFFP_02824.
- H2O + Phosphatidylglycerol (dihexadecanoyl, n-C16:0) → 2-Acyl-sn-glycero-3-phosphoglycerol (n-C16:0) + hydron + hexadecanoate in the periplasm. Phospholipase A1 (phosphatidylglycerol, n-C16:0) (periplasm), encoded by FPCKPFFP_02824.
- H2O + 1,2-dihexadecanoyl-sn-glycerol-3-phosphate(2-) → 2-hexadecanoyl-sn-glycerol 3-phosphate + hexadecanoate in the periplasm. Phospholipase A1 (phosphatidate, n-C16:0) (periplasm), encoded by FPCKPFFP_02824.
- 2 Phosphatidylglycerol (dihexadec-9-enoyl, n-C16:1) ⇌ Cardiolipin (tetrahexadec-9-enoyl, n-C16:1) + glycerol in the periplasm. Cardiolipin synthase (periplasmic, n-C16:1), encoded by FPCKPFFP_04985 or FPCKPFFP_04488.
- Cardiolipin (tetrahexadec-9-enoyl, n-C16:1) + H2O → hydron + 1,2-dihexadec-9-enoyl-sn-glycerol 3-phosphate + Phosphatidylglycerol (dihexadec-9-enoyl, n-C16:1) in the periplasm. Cardiolipin hydrolase (periplasm, n-C16:1), no gene assigned.
- H2O + 1,2-dihexadec-9-enoyl-sn-glycerol 3-phosphate → 1,2-di-palmitoleoyl-2-sn-glycerol + phosphate in the periplasm. Phosphatidate phosphatase (periplasmic, n-C16:1), encoded by FPCKPFFP_00052.
- H2O + 1,2-dihexadec-9-enoyl-sn-glycerol 3-phosphate → 1-hexadec-9-enoyl-sn-glycerol 3-phosphate + hydron + palmitoleate in the periplasm. Phospholipase A2 (phosphatidate, n-C16:1) (periplasm), encoded by FPCKPFFP_02824.
- 1-hexadec-9-enoyl-sn-glycerol 3-phosphate + H2O → sn-glycerol 3-phosphate(2-) + hydron + palmitoleate in the periplasm. Lysophospholipase L1 (2-acylglycerophosphotidate, n-C16:1) (periplasm), encoded by FPCKPFFP_04168.
- H2O + 1,2-dihexadec-9-enoyl-sn-glycerol 3-phosphate → 2-hexadec-9-enoyl-sn-glycerol 3-phosphate + palmitoleate in the periplasm. Phospholipase A1 (phosphatidate, n-C16:1) (periplasm), encoded by FPCKPFFP_02824.
- H2O + Phosphatidylglycerol (dihexadec-9-enoyl, n-C16:1) → 2-Acyl-sn-glycero-3-phosphoglycerol (n-C16:1) + hydron + palmitoleate in the periplasm. Phospholipase A1 (phosphatidylglycerol, n-C16:1) (periplasm), encoded by FPCKPFFP_02824.
- H2O + Phosphatidylglycerol (dihexadec-9-enoyl, n-C16:1) → 1-Acyl-sn-glycero-3-phosphoglycerol (n-C16:1) + hydron + palmitoleate in the periplasm. Phospholipase A2 (phosphatidylglycerol, n-C16:1) (periplasm), encoded by FPCKPFFP_02824.
- 1-Acyl-sn-glycero-3-phosphoglycerol (n-C16:1) + H2O → sn-glycero-3-phosphoglycerol(1-) + hydron + palmitoleate in the periplasm. Lysophospholipase L1 (2-acylglycerophosphoglycerol, n-C16:1) (periplasm), encoded by FPCKPFFP_04168.
- 2 Phosphatidylglycerol (ditetradec-7-enoyl, n-C14:1) ⇌ Cardiolipin (tetratetradec-7-enoyl, n-C14:1) + glycerol in the periplasm. Cardiolipin synthase (periplasmic, n-C14:1), encoded by FPCKPFFP_04985 or FPCKPFFP_04488.
- Cardiolipin (tetratetradec-7-enoyl, n-C14:1) + H2O → hydron + 1,2-ditetradec-7-enoyl-sn-glycerol 3-phosphate + Phosphatidylglycerol (ditetradec-7-enoyl, n-C14:1) in the periplasm. Cardiolipin hydrolase (periplasm, n-C14:1), no gene assigned.
- H2O + 1,2-ditetradec-7-enoyl-sn-glycerol 3-phosphate → 1,2-di-(7Z-tetradecenoyl)-sn-glycerol + phosphate in the periplasm. Phosphatidate phosphatase (periplasmic, n-C14:1), encoded by FPCKPFFP_00052.
- H2O + 1,2-ditetradec-7-enoyl-sn-glycerol 3-phosphate → 1-tetradec-7-enoyl-sn-glycerol 3-phosphate + hydron + myristoleate in the periplasm. Phospholipase A2 (phosphatidate, n-C14:1) (periplasm), encoded by FPCKPFFP_02824.
- 1-tetradec-7-enoyl-sn-glycerol 3-phosphate + H2O → sn-glycerol 3-phosphate(2-) + hydron + myristoleate in the periplasm. Lysophospholipase L1 (2-acylglycerophosphotidate, n-C14:1) (periplasm), encoded by FPCKPFFP_04168.
- H2O + 1,2-ditetradec-7-enoyl-sn-glycerol 3-phosphate → 2-tetradec-7-enoyl-sn-glycerol 3-phosphate + myristoleate in the periplasm. Phospholipase A1 (phosphatidate, n-C14:1) (periplasm), encoded by FPCKPFFP_02824.
- H2O + Phosphatidylglycerol (ditetradec-7-enoyl, n-C14:1) → 2-Acyl-sn-glycero-3-phosphoglycerol (n-C14:1) + hydron + myristoleate in the periplasm. Phospholipase A1 (phosphatidylglycerol, n-C14:1) (periplasm), encoded by FPCKPFFP_02824.
- H2O + Phosphatidylglycerol (ditetradec-7-enoyl, n-C14:1) → 1-Acyl-sn-glycero-3-phosphoglycerol (n-C14:1) + hydron + myristoleate in the periplasm. Phospholipase A2 (phosphatidylglycerol, n-C14:1) (periplasm), encoded by FPCKPFFP_02824.
- 1-Acyl-sn-glycero-3-phosphoglycerol (n-C14:1) + H2O → sn-glycero-3-phosphoglycerol(1-) + hydron + myristoleate in the periplasm. Lysophospholipase L1 (2-acylglycerophosphoglycerol, n-C14:1) (periplasm), encoded by FPCKPFFP_04168.
- H2O + Phosphatidylglycerophosphate (ditetradec-7-enoyl, n-C14:1) → Phosphatidylglycerol (ditetradec-7-enoyl, n-C14:1) + phosphate in the periplasm. Phosphatidylglycerol phosphate phosphatase (periplasm, n-C14:1), encoded by FPCKPFFP_04087 or FPCKPFFP_00052.
- H2O + Phosphatidylglycerophosphate (dihexadecanoyl, n-C16:0) → Phosphatidylglycerol (dihexadecanoyl, n-C16:0) + phosphate in the periplasm. Phosphatidylglycerol phosphate phosphatase (periplasm, n-C16:0), encoded by FPCKPFFP_04087 or FPCKPFFP_00052.
- H2O + Phosphatidylglycerophosphate (dioctadecanoyl, n-C18:0) → Phosphatidylglycerol (dioctadecanoyl, n-C18:0) + phosphate in the periplasm. Phosphatidylglycerol phosphate phosphatase (periplasm, n-C18:0), encoded by FPCKPFFP_04087 or FPCKPFFP_00052.
- 2-tetradec-7-enoyl-sn-glycerol 3-phosphate + H2O → sn-glycerol 3-phosphate(2-) + 2 hydron + myristoleate in the cytosol. Lysophospholipase L2 (2-acylglycerophosphotidate, n-C14:1), encoded by FPCKPFFP_02828.
- CDP-dipalmitoyl-sn-glycerol(2-) + sn-glycerol 3-phosphate(2-) → cytidine 5'-monophosphate(2-) + hydron + Phosphatidylglycerophosphate (dihexadecanoyl, n-C16:0) in the cytosol. Phosphatidylglycerol synthase (n-C16:0), encoded by FPCKPFFP_00674.
- H2O + Phosphatidylglycerophosphate (dihexadecanoyl, n-C16:0) → Phosphatidylglycerol (dihexadecanoyl, n-C16:0) + phosphate in the cytosol. Phosphatidylglycerol phosphate phosphatase (n-C16:0), encoded by FPCKPFFP_04087 or FPCKPFFP_00052.
- Two linked disacharide pentapeptide murein units (uncrosslinked, middle of chain) → D-alanine + Two disacharide linked murein units, pentapeptide crosslinked tetrapeptide (A2pm->D-ala) (middle of chain) in the periplasm. Murein crosslinking transpeptidase 1A:(A2pm->D-ala) (periplasm), encoded by (FPCKPFFP_04332 and FPCKPFFP_03709 and FPCKPFFP_02373) or (FPCKPFFP_04332 and FPCKPFFP_03709 and FPCKPFFP_03773).
- H2O + Two disacharide linked murein units, pentapeptide crosslinked tetrapeptide (A2pm->D-ala) (middle of chain) → D-alanine + Two disacharide linked murein units, tetrapeptide corsslinked tetrapeptide (A2pm->D-ala) (middle of chain) in the periplasm. Murein D,D-carboxypeptidase (murein5px4p) (periplasm), encoded by FPCKPFFP_04329 or FPCKPFFP_02171 or FPCKPFFP_04540 or FPCKPFFP_00779 or FPCKPFFP_04046 or FPCKPFFP_01203.
- H2O + Two disacharide linked murein units, tetrapeptide corsslinked tetrapeptide (A2pm->D-ala) (middle of chain) → Two linked disacharide tetrapeptide murein units (uncrosslinked, middle of chain) in the periplasm. Murein D,D-endopeptidase (murein4px4p) (periplasm), encoded by FPCKPFFP_02171 or FPCKPFFP_01116 or FPCKPFFP_00900 or FPCKPFFP_00430 or FPCKPFFP_00622 or FPCKPFFP_00947 or FPCKPFFP_04046.
- Two linked disacharide tetrapeptide murein units (uncrosslinked, middle of chain) → 2 N-Acetyl-D-glucosamine(anhydrous)N-Acetylmuramyl-tetrapeptide in the periplasm. Murein lytic transglycosylase (murein4p4p) (periplasm), encoded by FPCKPFFP_01732 or FPCKPFFP_03623 or FPCKPFFP_01547 or FPCKPFFP_01429 or FPCKPFFP_04925 or FPCKPFFP_01320 or FPCKPFFP_03838 or FPCKPFFP_04852.
- N-Acetyl-D-glucosamine(anhydrous)N-Acetylmuramyl-tetrapeptide + H2O → L-alanine-D-glutamate-meso-2,6-diaminoheptanedioate-D-alanine + N-Acetyl-D-glucosamine(anhydrous)N-Acetylmuramic acid in the periplasm. N-Acetyl-D-glucosamine(anhydrous)N-Acetylmuramyl-tetrapeptide amidase (periplasm), encoded by FPCKPFFP_01580 or FPCKPFFP_03394 or FPCKPFFP_01208 or FPCKPFFP_04568.
- L-alanine-D-glutamate-meso-2,6-diaminoheptanedioate-D-alanine + H2O → L-alanine-D-glutamate-meso-2,6-diaminoheptanedioate + D-alanine in the periplasm. Tetrapeptide L,D-carboxypeptidase (periplasm), encoded by FPCKPFFP_00947.
- N-Acetyl-D-glucosamine(anhydrous)N-Acetylmuramyl-tetrapeptide + H2O → D-alanine + N-Acetyl-D-glucosamine(anhydrous)N-Acetylmuramyl-tripeptide in the periplasm. N-Acetyl-D-glucosamine(anhydrous)N-Acetylmuramyl-tetrapeptide L,D-carboxypeptidase (periplasmic), encoded by FPCKPFFP_00947.
- N-Acetyl-D-glucosamine(anhydrous)N-Acetylmuramyl-tripeptide + H2O → L-alanine-D-glutamate-meso-2,6-diaminoheptanedioate + N-Acetyl-D-glucosamine(anhydrous)N-Acetylmuramic acid in the periplasm. N-Acetyl-D-glucosamine(anhydrous)N-Acetylmuramyl-tripeptide amidase (periplasm), encoded by FPCKPFFP_03394 or FPCKPFFP_01208 or FPCKPFFP_01580 or FPCKPFFP_04568.
- H2O + Two linked disacharide tetrapeptide murein units (uncrosslinked, middle of chain) → D-alanine + Two linked disacharide tetrapeptide and tripeptide murein units (uncrosslinked, middle of chain) in the periplasm. Murein L,D-carboxypeptidase (murein4p4p) (periplasm), encoded by FPCKPFFP_04625 or FPCKPFFP_00751 or FPCKPFFP_04868 or FPCKPFFP_00454 or FPCKPFFP_04518.
- H2O + Two linked disacharide tetrapeptide and tripeptide murein units (uncrosslinked, middle of chain) → D-alanine + Two linked disacharide tripeptide murein units (uncrosslinked, middle of chain) in the periplasm. Murein L,D-carboxypeptidase (murein4p3p) (periplasm), encoded by FPCKPFFP_04868 or FPCKPFFP_04518 or FPCKPFFP_00751 or FPCKPFFP_00454 or FPCKPFFP_04625.
- Two linked disacharide tripeptide murein units (uncrosslinked, middle of chain) → 2 N-Acetyl-D-glucosamine(anhydrous)N-Acetylmuramyl-tripeptide in the periplasm. Murein lytic transglycosylase (murein3p3p) (periplasm), encoded by FPCKPFFP_03623 or FPCKPFFP_01547 or FPCKPFFP_01429 or FPCKPFFP_04925 or FPCKPFFP_01732 or FPCKPFFP_01320 or FPCKPFFP_03838 or FPCKPFFP_04852.
- Two linked disacharide tetrapeptide and tripeptide murein units (uncrosslinked, middle of chain) → N-Acetyl-D-glucosamine(anhydrous)N-Acetylmuramyl-tripeptide + N-Acetyl-D-glucosamine(anhydrous)N-Acetylmuramyl-tetrapeptide in the periplasm. Murein lytic transglycosylase (murein4p3p) (periplasm), encoded by FPCKPFFP_01732 or FPCKPFFP_03623 or FPCKPFFP_01547 or FPCKPFFP_01429 or FPCKPFFP_04925 or FPCKPFFP_01320 or FPCKPFFP_03838 or FPCKPFFP_04852.
- H2O + Two disacharide linked murein units, pentapeptide crosslinked tetrapeptide (A2pm->D-ala) (middle of chain) → D-alanyl-D-alanine zwitterion + Two disacharide linked murein units, tripeptide crosslinked tetrapeptide (A2pm->D-ala) (middle of chain) in the periplasm. Murein L,D-carboxypeptidase (murein5px4p) (periplasm), encoded by FPCKPFFP_04625 or FPCKPFFP_00751 or FPCKPFFP_04868 or FPCKPFFP_00454 or FPCKPFFP_04518.
- H2O + Two disacharide linked murein units, tripeptide crosslinked tetrapeptide (A2pm->D-ala) (middle of chain) → Two linked disacharide tetrapeptide and tripeptide murein units (uncrosslinked, middle of chain) in the periplasm. Murein D,D-endopeptidase (murein3px4p) (periplasm), encoded by FPCKPFFP_02171 or FPCKPFFP_01116 or FPCKPFFP_00900 or FPCKPFFP_00430 or FPCKPFFP_00622 or FPCKPFFP_00947 or FPCKPFFP_04046.
- H2O + Two disacharide linked murein units, pentapeptide crosslinked tetrapeptide (A2pm->D-ala) (middle of chain) → Two linked disacharide pentapeptide and tetrapeptide murein units (uncrosslinked, middle of chain) in the periplasm. Murein D,D-endopeptidase (murein5px4p) (periplasm), encoded by FPCKPFFP_02171 or FPCKPFFP_01116 or FPCKPFFP_00900 or FPCKPFFP_00947 or FPCKPFFP_04046 or FPCKPFFP_00430 or FPCKPFFP_00622.
- H2O + Two linked disacharide pentapeptide and tetrapeptide murein units (uncrosslinked, middle of chain) → D-alanine + Two linked disacharide tetrapeptide murein units (uncrosslinked, middle of chain) in the periplasm. Murein D,D-carboxypeptidase (murein5p4p) (periplasm), encoded by FPCKPFFP_04329 or FPCKPFFP_02171 or FPCKPFFP_04540 or FPCKPFFP_00779 or FPCKPFFP_01203 or FPCKPFFP_04046.
- Three linked disacharide pentapeptide murein units (uncrosslinked, middle of chain) → 2 D-alanine + Three disacharide linked murein units (pentapeptide crosslinked tetrapeptide (A2pm->D-ala) tetrapeptide corsslinked tetrapeptide (A2pm->D-ala)) (middle of chain) in the periplasm. Murein crosslinking transpeptidase 1A:(A2pm->D-ala) (periplasm), encoded by (FPCKPFFP_04332 and FPCKPFFP_03709 and FPCKPFFP_02373) or (FPCKPFFP_04332 and FPCKPFFP_03709 and FPCKPFFP_03773).
- H2O + Three disacharide linked murein units (pentapeptide crosslinked tetrapeptide (A2pm->D-ala) tetrapeptide corsslinked tetrapeptide (A2pm->D-ala)) (middle of chain) → D-alanine + Three disacharide linked murein units (tetrapeptide crosslinked tetrapeptide (A2pm->D-ala) & tetrapeptide corsslinked tetrapeptide (A2pm->D-ala)) (middle of chain) in the periplasm. Murein D,D-carboxypeptidase (murein5px4px4p) (periplasm), encoded by FPCKPFFP_04329 or FPCKPFFP_02171 or FPCKPFFP_04540 or FPCKPFFP_00779 or FPCKPFFP_01203 or FPCKPFFP_04046.
- H2O + Three disacharide linked murein units (tetrapeptide crosslinked tetrapeptide (A2pm->D-ala) & tetrapeptide corsslinked tetrapeptide (A2pm->D-ala)) (middle of chain) → Three disacharide linked murein units (tetrapeptide crosslinked tetrapeptide (A2pm->D-ala), one uncrosslinked tetrapaptide) (middle of chain) in the periplasm. Murein D,D-endopeptidase (murein4px4px4p) (periplasm), encoded by FPCKPFFP_02171 or FPCKPFFP_01116 or FPCKPFFP_00900 or FPCKPFFP_04046 or FPCKPFFP_00947 or FPCKPFFP_00430 or FPCKPFFP_00622.
- Three disacharide linked murein units (tetrapeptide crosslinked tetrapeptide (A2pm->D-ala), one uncrosslinked tetrapaptide) (middle of chain) → N-Acetyl-D-glucosamine(anhydrous)N-Acetylmuramyl-tetrapeptide + Two disacharide linked murein units, tetrapeptide corsslinked tetrapeptide (A2pm->D-ala) (middle of chain) in the periplasm. Murein lytic transglycosylase (murein4px4p4p) (periplasm), encoded by FPCKPFFP_03623 or FPCKPFFP_01547 or FPCKPFFP_01429 or FPCKPFFP_04925 or FPCKPFFP_01732 or FPCKPFFP_01320 or FPCKPFFP_03838 or FPCKPFFP_04852.
- Two linked disacharide pentapeptide murein units (uncrosslinked, middle of chain) → D-alanyl-D-alanine zwitterion + Two disacharide linked murein units, pentapeptide corsslinked tripeptide (A2pm->A2pm) (middle of chain) in the periplasm. Murein crosslinking transpeptidase 1B:(A2pm->A2pm) (periplasm), encoded by FPCKPFFP_00454 or FPCKPFFP_04625.
- H2O + Two disacharide linked murein units, pentapeptide corsslinked tripeptide (A2pm->A2pm) (middle of chain) → D-alanyl-D-alanine zwitterion + Two disacharide linked murein units, tripeptide crosslinked tripeptide (A2pm->A2pm) (middle of chain) in the periplasm. Murein L,D-carboxypeptidase (murein5px3p) (periplasm), encoded by FPCKPFFP_04625 or FPCKPFFP_00751 or FPCKPFFP_04868 or FPCKPFFP_00454 or FPCKPFFP_04518.
- H2O + Two disacharide linked murein units, tripeptide crosslinked tripeptide (A2pm->A2pm) (middle of chain) → Two linked disacharide tripeptide murein units (uncrosslinked, middle of chain) in the periplasm. Murein L,D-endopeptidase (murein3px3p) (periplasm), encoded by FPCKPFFP_01116.
- H2O + Two disacharide linked murein units, pentapeptide corsslinked tripeptide (A2pm->A2pm) (middle of chain) → Two linked disacharide pentapeptide and tripeptide murein units (uncrosslinked, middle of chain) in the periplasm. Murein L,D-endopeptidase (murein5px3p) (periplasm), encoded by FPCKPFFP_01116.
- H2O + Two linked disacharide pentapeptide and tripeptide murein units (uncrosslinked, middle of chain) → D-alanine + Two linked disacharide tetrapeptide and tripeptide murein units (uncrosslinked, middle of chain) in the periplasm. Murein D,D-carboxypeptidase (murein5p3p) (periplasm), encoded by FPCKPFFP_04329 or FPCKPFFP_02171 or FPCKPFFP_04540 or FPCKPFFP_00779 or FPCKPFFP_01203 or FPCKPFFP_04046.
- Protein disulfide isomerase II (oxidized) + 2 glutathionate(1-) → Protein disulfide isomerase II (reduced) + glutathione disulfide(2-) in the periplasm. DsbC:glutathione thiotransferase, encoded by FPCKPFFP_01663.
- Periplasmic disulfide isomerase/thiol-disulphide oxidase (oxidized) + 2 glutathionate(1-) → Periplasmic disulfide isomerase/thiol-disulphide oxidase (reduced) + glutathione disulfide(2-) in the periplasm. DsbG:glutathione thiotransferase, encoded by FPCKPFFP_04303.
- H2O + Phosphatidylethanolamine (ditetradec-7-enoyl, n-C14:1) → 1-Acyl-sn-glycero-3-phosphoethanolamine (n-C14:1) + hydron + myristoleate in the periplasm. Phospholipase A2 (phosphatidylethanolamine, n-C14:1) (periplasm), encoded by FPCKPFFP_02824.
- 1-Acyl-sn-glycero-3-phosphoethanolamine (n-C14:1) + H2O → glycerophosphatidylethanolamine + hydron + myristoleate in the periplasm. Lysophospholipase L1 (2-acylglycerophosphoethanolamine, n-C14:1) (periplasm), encoded by FPCKPFFP_04168.
- H2O + Phosphatidylethanolamine (dioctadec-11-enoyl, n-C18:1) → 1-Acyl-sn-glycero-3-phosphoethanolamine (n-C18:1) + hydron + oleate in the periplasm. Phospholipase A2 (phosphatidylethanolamine, n-C18:1) (periplasm), encoded by FPCKPFFP_02824.
- 1-Acyl-sn-glycero-3-phosphoethanolamine (n-C18:1) + H2O → glycerophosphatidylethanolamine + hydron + oleate in the periplasm. Lysophospholipase L1 (2-acylglycerophosphoethanolamine, n-C18:1) (periplasm), encoded by FPCKPFFP_04168.
- H2O + Phosphatidylethanolamine (ditetradecanoyl, n-C14:0) → 1-myristoyl-sn-glycero-3-phosphoethanolamine zwitterion + hydron + tetradecanoate in the periplasm. Phospholipase A2 (phosphatidylethanolamine, n-C14:0) (periplasm), encoded by FPCKPFFP_02824.
- H2O + Two linked disacharide pentapeptide murein units (uncrosslinked, middle of chain) → D-alanine + Two linked disacharide pentapeptide and tetrapeptide murein units (uncrosslinked, middle of chain) in the periplasm. Murein D,D-carboxypeptidase (murein5p5p) (periplasm), encoded by FPCKPFFP_04329 or FPCKPFFP_02171 or FPCKPFFP_04540 or FPCKPFFP_00779 or FPCKPFFP_01203 or FPCKPFFP_04046.
- N-Acetyl-D-glucosamine(anhydrous)N-Acetylmuramyl-tetrapeptide + H2O → N-acetyl-D-glucosamine + 1,6-anhydrous-N-Acetylmuramyl-tetrapeptide in the cytosol. N-Acetyl-D-glucosamine(anhydrous)N-Acetylmuramyl-tetrapeptide beta -1,4-N-acetylglucosaminidase, encoded by FPCKPFFP_04862.
- 1,6-anhydrous-N-Acetylmuramyl-tetrapeptide + H2O → D-alanine + 1,6-anhydrous-N-Acetylmuramyl-tripeptide in the cytosol. Anhydrous-N-Acetylmuramyl-tetrapeptide L,D-carboxypeptidase, encoded by FPCKPFFP_04924.
- 1,6-anhydrous-N-Acetylmuramyl-tetrapeptide + H2O → L-alanine-D-glutamate-meso-2,6-diaminoheptanedioate-D-alanine + 1,6-anhydro-N-acetyl-beta-muramate in the cytosol. Anhydrous-N-Acetylmuramyl-tetrapeptide amidase, encoded by FPCKPFFP_03733.
- H2O + Two linked disacharide pentapeptide murein units (uncrosslinked, middle of chain) → D-alanyl-D-alanine zwitterion + Two linked disacharide pentapeptide and tripeptide murein units (uncrosslinked, middle of chain) in the periplasm. Murein L,D-carboxypeptidase (murein5p5p) (periplasm), encoded by FPCKPFFP_04868 or FPCKPFFP_00454 or FPCKPFFP_04518 or FPCKPFFP_04625 or FPCKPFFP_00751.
- H2O + Phosphatidylglycerophosphate (didodecanoyl, n-C12:0) → Phosphatidylglycerol (didodecanoyl, n-C12:0) + phosphate in the periplasm. Phosphatidylglycerol phosphate phosphatase (periplasm, n-C14:0), encoded by FPCKPFFP_04087 or FPCKPFFP_00052.
- H2O + Phosphatidylglycerophosphate (dioctadec-11-enoyl, n-C18:1) → Phosphatidylglycerol (dioctadec-11-enoyl, n-C18:1) + phosphate in the periplasm. Phosphatidylglycerol phosphate phosphatase (periplasm, n-C18:1), encoded by FPCKPFFP_04087 or FPCKPFFP_00052.
- 2-Acyl-sn-glycero-3-phosphoglycerol (n-C14:0) + H2O → sn-glycero-3-phosphoglycerol(1-) + hydron + tetradecanoate in the cytosol. Lysophospholipase L2 (2-acylglycerophosphoglycerol, n-C14:0), encoded by FPCKPFFP_02828.
- 2-Acyl-sn-glycero-3-phosphoglycerol (n-C16:0) + H2O → sn-glycero-3-phosphoglycerol(1-) + hydron + hexadecanoate in the cytosol. Lysophospholipase L2 (2-acylglycerophosphoglycerol, n-C16:0), encoded by FPCKPFFP_02828.
- 2-Acyl-sn-glycero-3-phosphoglycerol (n-C12:0) + H2O → dodecanoate + sn-glycero-3-phosphoglycerol(1-) + hydron in the cytosol. Lysophospholipase L2 (2-acylglycerophosphoglycerol, n-C12:0), encoded by FPCKPFFP_02828.
- (Kdo)2-lipid A(6-) (E. coli) + Phosphatidylethanolamine (dihexadec-9enoyl, n-C16:1) → 1,2-di-palmitoleoyl-2-sn-glycerol + Phosphoethanolamine KDO(2)-lipid (A) in the periplasm. Phosphoethanolamine transferase (c-C16:1), encoded by FPCKPFFP_02544.
- CDP-dipalmitoyl-sn-glycerol(2-) + L-serine → cytidine 5'-monophosphate(2-) + hydron + Phosphatidylserine (dihexadecanoyl, n-C16:0) in the cytosol. Phosphatidylserine syntase (n-C16:0), encoded by FPCKPFFP_01347.
- H2O + Phosphatidylglycerophosphate (dihexadec-9-enoyl, n-C16:1) → Phosphatidylglycerol (dihexadec-9-enoyl, n-C16:1) + phosphate in the periplasm. Phosphatidylglycerol phosphate phosphatase (periplasm, n-C16:1), encoded by FPCKPFFP_04087 or FPCKPFFP_00052.
- H2O + Phosphatidylethanolamine (ditetradec-7-enoyl, n-C14:1) → 2-Acyl-sn-glycero-3-phosphoethanolamine (n-C14:1) + hydron + myristoleate in the periplasm. Phospholipase A1 (phosphatidylethanolamine, n-C14:1) (periplasm), encoded by FPCKPFFP_02824.
- 2-Acyl-sn-glycero-3-phosphoethanolamine (n-C12:0) + H2O → dodecanoate + glycerophosphatidylethanolamine + hydron in the cytosol. Lysophospholipase L2 (2-acylglycerophosphoethanolamine, n-C12:0), encoded by FPCKPFFP_02828.
- H2O + Phosphatidylethanolamine (didodecanoyl, n-C12:0) → PE(12:0/0:0) + dodecanoate + hydron in the periplasm. Phospholipase A2 (phosphatidylethanolamine, n-C12:0) (periplasm), encoded by FPCKPFFP_02824.
- 2-dodecanoyl-sn-glycerol 3-phosphate + H2O → dodecanoate + sn-glycerol 3-phosphate(2-) + 2 hydron in the cytosol. Lysophospholipase L2 (2-acylglycerophosphotidate, n-C12:0), encoded by FPCKPFFP_02828.
- H2O + Phosphatidylethanolamine (dihexadec-9enoyl, n-C16:1) → 1-Acyl-sn-glycero-3-phosphoethanolamine (n-C16:1) + hydron + palmitoleate in the periplasm. Phospholipase A2 (phosphatidylethanolamine, n-C16:1) (periplasm), encoded by FPCKPFFP_02824.
- 1-Acyl-sn-glycero-3-phosphoethanolamine (n-C16:1) + H2O → glycerophosphatidylethanolamine + hydron + palmitoleate in the periplasm. Lysophospholipase L1 (2-acylglycerophosphoethanolamine, n-C16:1) (periplasm), encoded by FPCKPFFP_04168.
- 2-tetradecanoyl-sn-glycerol 3-phosphate + H2O → sn-glycerol 3-phosphate(2-) + 2 hydron + tetradecanoate in the cytosol. Lysophospholipase L2 (2-acylglycerophosphotidate, n-C14:0), encoded by FPCKPFFP_02828.
- 2-hexadecanoyl-sn-glycerol 3-phosphate + H2O → sn-glycerol 3-phosphate(2-) + 2 hydron + hexadecanoate in the cytosol. Lysophospholipase L2 (2-acylglycerophosphotidate, n-C16:0), encoded by FPCKPFFP_02828.
- 2-hexadec-9-enoyl-sn-glycerol 3-phosphate + H2O → sn-glycerol 3-phosphate(2-) + 2 hydron + palmitoleate in the cytosol. Lysophospholipase L2 (2-acylglycerophosphotidate, n-C16:1), encoded by FPCKPFFP_02828.
- 2-octadecanoyl-sn-glycerol 3-phosphate + H2O → sn-glycerol 3-phosphate(2-) + 2 hydron + octadecanoate in the cytosol. Lysophospholipase L2 (2-acylglycerophosphotidate, n-C18:0), encoded by FPCKPFFP_02828.
- 2-octadec-11-enoyl-sn-glycerol 3-phosphate + H2O → sn-glycerol 3-phosphate(2-) + 2 hydron + oleate in the cytosol. Lysophospholipase L2 (2-acylglycerophosphotidate, n-C18:1), encoded by FPCKPFFP_02828.
- GTP(4-) + H2O → Cyclic pyranopterin monophosphate + diphosphate(3-) in the cytosol. Cyclic pyranopterin monophosphate synthase, encoded by FPCKPFFP_04482 and FPCKPFFP_04480.
- ATP(4-) + (R)-lipoic acid → Lipoyl-AMP + diphosphate(3-) in the cytosol. Lipoate-ATP adenylate transferase, encoded by FPCKPFFP_03615.
- Lipoyl-AMP → adenosine 5'-monophosphate(2-) + Lipoate (protein bound) in the cytosol. Lipoyl-adenylate protein ligase, encoded by FPCKPFFP_03615.
- H2O + 1-O-methyl-Beta-D-glucuronate → D-glucopyranuronate + methanol in the cytosol. 1-O-Methyl-Beta-D-glucuronidase, encoded by FPCKPFFP_00390.
- Fe-enterobactin + H2O → 2-3-dihydroxybenzoylserine trimer-Fe-III in the cytosol. Enterochelin Esterase (Fe containing), encoded by FPCKPFFP_04282.
- 2 2-3-dihydroxybenzoylserine trimer-Fe-III + NADPH(4-) → 2 2-3-dihydroxybenzoylserine trimer + 2 iron(2+) + 3 hydron + NADP(3-) in the cytosol. Fe(III)-(2,3-dihydroxybenzoylserine)3 reductase via NADPH, encoded by FPCKPFFP_02067.
- (S)-S-adenosyl-L-methionine + tellurite → S-adenosyl-L-homocysteine zwitterion + methanetelluronate(1-) in the cytosol. tellurite methyltransferase, encoded by FPCKPFFP_00160.
- (2S)-2-hydroxy-3,4-diketopentyl phosphate(2-) → 3-hydroxy-5-phosphonooxypentane-2,4-dione in the cytosol. Phospho-AI-2 isomerase, encoded by FPCKPFFP_00244.
- H2O + Isoprimeverose → D-glucopyranose + D-xylopyranose in the cytosol. ?-D-xyloside xylohydrolase, encoded by FPCKPFFP_02660.
- (Kdo)2-lipid A(6-) (E. coli) + Phosphatidylethanolamine (dioctadec-11-enoyl, n-C18:1) → 1,2-di-[(11Z)-octadecenoyl]glycerol + Phosphoethanolamine KDO(2)-lipid (A) in the periplasm. Phosphoethanolamine transferase (c-C16:1), encoded by FPCKPFFP_02544.
- FMN + H2O → phosphate + riboflavin in the periplasm. Acid phosphatase (FMN), encoded by FPCKPFFP_04053.
- 2-hydroxycyclohepta-1,4,6-triene-1-carboxyl-CoA + H2O → 2-hydroxycyclohepta-1,4,6-triene-1-carboxylate + coenzyme A(4-) in the cytosol. 2-hydroxycyclohepta-1,4,6-triene-1-carboxyl-CoA thioesterase, encoded by FPCKPFFP_00134.
- Ecoli_panGEMs__C16463 + H2O → pGpG(3-) in the cytosol. cyclic bis(3'->5')diguanylate 3'-guanylylhydrolase, encoded by FPCKPFFP_00579 and FPCKPFFP_04532 and FPCKPFFP_00948 and FPCKPFFP_01168 and FPCKPFFP_02521 and FPCKPFFP_03151 and FPCKPFFP_04125 and FPCKPFFP_04899.
- Ecoli_panGEMs__C11478 + (S)-S-adenosyl-L-methionine → Ecoli_panGEMs__C04728 + S-adenosyl-L-homocysteine zwitterion in the cytosol. S-adenosyl-L-methionine:tRNA 5-(aminomethyl)-2-thiouridylate N-methyltransferase, encoded by FPCKPFFP_01112.
- Ecoli_panGEMs__cph4 → 7-carboxylato-7-deazaguanine + Ecoli_panGEMs__nh4 in the cytosol. 6-carboxy-5,6,7,8-tetrahydropterin ammonia-lyase, encoded by FPCKPFFP_01511.
- Ecoli_panGEMs__acoa + L-glutamine → Ecoli_panGEMs__C02716 + coenzyme A(4-) in the cytosol. acyl-CoA:L-glutamine N-acyltransferase, encoded by FPCKPFFP_01608 and FPCKPFFP_01794.
- Ecoli_panGEMs__C22293 + H2O → acetate + cytidine in the cytosol. N4-acetylcytidine amidohydrolase, encoded by FPCKPFFP_01670.
- Ecoli_panGEMs__C03798 → Ecoli_panGEMs__C03633 in the cytosol. peptidylproline cis-trans-isomerase, encoded by FPCKPFFP_02329 and FPCKPFFP_02346 and FPCKPFFP_02777 and FPCKPFFP_03439 and FPCKPFFP_03654 and FPCKPFFP_04192.
- 2 Ecoli_panGEMs__focytcc553 + Ecoli_panGEMs__h2o2 → 2 Ecoli_panGEMs__ficytc + 2 H2O in the cytosol. ferrocytochrome-c:hydrogen-peroxide oxidoreductase, encoded by FPCKPFFP_02510.
- Ecoli_panGEMs__C21171 + H2O → Ecoli_panGEMs__C08362 + Ecoli_panGEMs__C21172 in the cytosol. [Wnt]-O-(9Z)-hexadec-9-enoyl-L-serine acylhydrolase, encoded by FPCKPFFP_03415 and FPCKPFFP_04373.
- Ecoli_panGEMs__G10599 + Ecoli_panGEMs__G10618 → Ecoli_panGEMs__G00008 + Ecoli_panGEMs__G10622 in the cytosol. dolichyl beta-D-glucosyl-phosphate:alpha-D-Glc-(1->3)-alpha-D-Glc-(1->3)-alpha-D-Man-(1->2)-alpha-D-Man-(1->2)-alpha-D-Man-(1->3)-[alpha-D-Man-(1->2)-alpha-D-Man-(1->3)-[alpha-D-Man-(1->2)-alpha-D-Man-(1->6)]-alpha-D-Man-(1->6)]-beta-D-Man-(1->4)-beta-D-GlcNAc-(1->4)-alpha-D-GlcNAc-diphosphodolichol alpha-1,2-glucosyltransferase (configuration-retaining), encoded by FPCKPFFP_04037.
- Ecoli_panGEMs__cdpdag_cho + Ecoli_panGEMs__pglyc_cho → Ecoli_panGEMs__clpn_cho + cytidine 5'-monophosphate(2-) in the cytosol. CDP-diacylglycerol:phosphatidylglycerol diacylglycerolphosphotransferase (CMP-forming), encoded by FPCKPFFP_04800.
- glutathionate(1-) → Ecoli_panGEMs__5oxpro + L-cysteinylglycine zwitterion in the cytosol. glutathione gamma-glutamyl cyclotransferase (5-oxo-L-proline producing), encoded by FPCKPFFP_04955.
- Ecoli_panGEMs__C11516 + H2O → Ecoli_panGEMs__manglyc + phosphate in the cytosol. 2-O-(alpha-D-mannosyl)-3-phosphoglycerate phosphohydrolase, encoded by FPCKPFFP_00715.
- iron(3+) + Ferrichrome minus Fe(III) → Ferrichrome in the extracellular space. Ferrichrome Fe(III)-loading reaction (spontaneous), spontaneous (no gene).
- aerobactinate(3-) + iron(3+) → Aerobactin in the extracellular space. Aerobactin Fe-loading reaction (spontaneous), spontaneous (no gene).
- iron(3+) + Ferroxamine minus Fe(3) → Generic ferrioxamine-Fe-III in the extracellular space. Ferroxamine Fe3-loading reaction (spontaneous), spontaneous (no gene).
- enterobactin + iron(3+) → Fe-enterobactin in the extracellular space. Enterobactin Fe(III) binding (spontaneous), spontaneous (no gene).
- iron(3+) + Fe(III)hydoxamate, unloaded → Fe(III)hydroxamate in the extracellular space. Fe(III) hydroxamate Fe-loading reaction (spontaneaous), spontaneous (no gene).
- Coprogen unloaded (no Fe(III)) + iron(3+) → Coprogen in the extracellular space. Coprogen Fe-loading reaction (spontaneaous), spontaneous (no gene).
- 2 citrate(3-) + iron(3+) → Fe(III)dicitrate in the extracellular space. Dicitrate Fe(III) binding (spontaneous), spontaneous (no gene).
- 2 O16 antigen undecaprenyl diphosphate → hydron + (O16 antigen)x2 undecaprenyl diphosphate + ditrans,polycis-undecaprenyl diphosphate(3-) in the periplasm. O16 antigen polymerase (periplasm), encoded by GAP.
- (O16 antigen)x2 undecaprenyl diphosphate + O16 antigen undecaprenyl diphosphate → hydron + (O16 antigen)x3 undecaprenyl diphosphate + ditrans,polycis-undecaprenyl diphosphate(3-) in the periplasm. O16 antigen polymerase (periplasm), encoded by GAP.
- (O16 antigen)x3 undecaprenyl diphosphate + O16 antigen undecaprenyl diphosphate → hydron + (O16 antigen)x4 undecaprenyl diphosphate + ditrans,polycis-undecaprenyl diphosphate(3-) in the periplasm. O16 antigen polymerase (periplasm), encoded by GAP.
- Core oligosaccharide lipid A + (O16 antigen)x4 undecaprenyl diphosphate → hydron + (O16 antigen)x4 core oligosaccharide lipid A + ditrans,polycis-undecaprenyl diphosphate(3-) in the periplasm. O16 anitgen (x4) ligase (periplasm), encoded by GAP.
- citrate(3-) ⇌ cis-aconitate(3-) + H2O in the cytosol. aconitase (half-reaction A, Citrate hydro-lyase), encoded by FPCKPFFP_03741 or FPCKPFFP_00050.
- 2 Fe-enterobactin + NADPH(4-) → 2 enterobactin + 2 iron(2+) + hydron + NADP(3-) in the cytosol. Fe-enterobactin reduction via nadph, encoded by FPCKPFFP_02067.
- 2 Fe(III)dicitrate + NADPH(4-) → 4 citrate(3-) + 2 iron(2+) + hydron + NADP(3-) in the cytosol. Ferric-dicitrate reductase via nadph, encoded by FPCKPFFP_02067.